One subsystem of JB_bin_12_pep (JianfengLiu1/Biohydrogen_GEMs_iMeta), a genome-scale metabolic model of an organism or community that the file does not name: 118 reactions and 89 genes.
The model file names no subsystems; reactions are grouped by the subsystem or pathway that their identifiers have in BiGG, VMH, KEGG or MetaCyc, so a group may be only a fragment of its pathway.

1. 2 hydroxy 3 methylpentanoate transport
   2 hydroxy 3 methyl pentanoate [cytosol] + H+ [cytosol] → 2 hydroxy 3 methyl pentanoate [extracellular space] + H+ [extracellular space]

2. 2-Oxobutanoate transport (transport mechanism unknown - evidence from biolog data)
   2-Oxobutanoate [extracellular space] ⇌ 2-Oxobutanoate [cytosol]

3. MNXR68734
   4-Hydroxy-benzyl alcohol [extracellular space] ⇌ 4-Hydroxy-benzyl alcohol [cytosol]

4. L arabinitol transport via passive diffusion
   L Arabinitol [extracellular space] ⇌ L Arabinitol [cytosol]

5. N-Acetyl-D-glucosamine transport via PEP:Pyr PTS
   N-Acetyl-D-glucosamine [extracellular space] + Phosphoenolpyruvate [cytosol] → N-Acetyl-D-glucosamine 6-phosphate [cytosol] + Pyruvate [cytosol]
   Genes: JB_bin_12_GM001100 or (JB_bin_12_GM001100 and JB_bin_12_GM001101)

6. Galactose transport via PTS
   D-Galactose [extracellular space] + Phosphoenolpyruvate [cytosol] ⇌ D-Galactose 6-phosphate [cytosol] + Pyruvate [cytosol]
   Genes: JB_bin_12_GM001100

7. N acetyl D mannosamine proton symport
   N-Acetyl-D-mannosamine [extracellular space] + H+ [extracellular space] → N-Acetyl-D-mannosamine [cytosol] + H+ [cytosol]

8. Acetate reversible transport via proton symport
   Acetate [cytosol] + H+ [extracellular space] → Acetate [extracellular space] + H+ [cytosol]

9. Dipeptide transport via ABC system ala-gln
   Ala-Gln [extracellular space] + ATP [cytosol] + H2O [cytosol] → ADP [cytosol] + Ala-Gln [cytosol] + H+ [cytosol] + Phosphate [cytosol]

10. Dipeptide transport via ABC system ala-gly
   L-alanylglycine [extracellular space] + ATP [cytosol] + H2O [cytosol] → ADP [cytosol] + L-alanylglycine [cytosol] + H+ [cytosol] + Phosphate [cytosol]

11. Dipeptide transport via ABC system ala-his
   Ala-His [extracellular space] + ATP [cytosol] + H2O [cytosol] → ADP [cytosol] + Ala-His [cytosol] + H+ [cytosol] + Phosphate [cytosol]

12. Dipeptide transport via ABC system ala-leu
   Ala-Leu [extracellular space] + ATP [cytosol] + H2O [cytosol] → ADP [cytosol] + Ala-Leu [cytosol] + H+ [cytosol] + Phosphate [cytosol]

13. Dipeptide transport via ABC system ala-thr
   Ala-L-Thr-L [extracellular space] + ATP [cytosol] + H2O [cytosol] → ADP [cytosol] + Ala-L-Thr-L [cytosol] + H+ [cytosol] + Phosphate [cytosol]

14. L-alanine transport via ABC system
   L-Alanine [extracellular space] + ATP [cytosol] + H2O [cytosol] → ADP [cytosol] + L-Alanine [cytosol] + H+ [cytosol] + Phosphate [cytosol]
   Genes: JB_bin_12_GM000484 or JB_bin_12_GM000642 or JB_bin_12_GM000747 or JB_bin_12_GM000748 or JB_bin_12_GM001070 or (JB_bin_12_GM000670 and JB_bin_12_GM000671 and JB_bin_12_GM000672 and JB_bin_12_GM000673 and JB_bin_12_GM000674)

15. ARBT6Pt
   Arbutin 6-phosphate [extracellular space] ⇌ Arbutin 6-phosphate [cytosol]

16. Arbutin transport via PEPPyr PTS
   Arbutin [extracellular space] + Phosphoenolpyruvate [cytosol] → Arbutin 6-phosphate [cytosol] + Pyruvate [cytosol]
   Genes: JB_bin_12_GM001100

17. L-arabinose transport via ABC system, EC 3.6.3.17
   L-Arabinose [extracellular space] + ATP [cytosol] + H2O [cytosol] → ADP [cytosol] + L-Arabinose [cytosol] + H+ [cytosol] + Phosphate [cytosol]
   Genes: JB_bin_12_GM000046 and JB_bin_12_GM001092

18. L-aspartate transport via ABC system, EC 3.6.3.21
   L-Aspartate [extracellular space] + ATP [cytosol] + H2O [cytosol] → ADP [cytosol] + L-Aspartate [cytosol] + H+ [cytosol] + Phosphate [cytosol]
   Genes: JB_bin_12_GM000484 or JB_bin_12_GM000642 or JB_bin_12_GM000747 or JB_bin_12_GM000748 or JB_bin_12_GM001070 or (JB_bin_12_GM001070 and JB_bin_12_GM001071)

19. L aspartate reversible transport via proton symport
   L-Aspartate [extracellular space] + H+ [extracellular space] → L-Aspartate [cytosol] + H+ [cytosol]
   Genes: JB_bin_12_GM000911 or JB_bin_12_GM000946

20. Biotin ABC transporter
   ATP [cytosol] + Biotin [extracellular space] + H2O [cytosol] → ADP [cytosol] + Biotin [cytosol] + H+ [cytosol] + Phosphate [cytosol]
   Genes: JB_bin_12_GM000034

21. Cadmium transport out via ABC system, EC 3.6.3.3, 3.6.3.46
   ATP [cytosol] + Cadmium [cytosol] + H2O [cytosol] → ADP [cytosol] + Cadmium [extracellular space] + H+ [cytosol] + Phosphate [cytosol]
   Genes: JB_bin_12_GM000334

22. Cadminum transport out via antiport
   Cadmium [cytosol] + H+ [extracellular space] + Potassium [extracellular space] → Cadmium [extracellular space] + H+ [cytosol] + Potassium [cytosol]

23. COAt
   CoA [extracellular space] ⇌ CoA [cytosol]

24. Cytosine transport in via proton symport
   Cytosine [extracellular space] + H+ [extracellular space] → Cytosine [cytosol] + H+ [cytosol]

25. L-cysteine transport via ABC system, EC 3.6.3.21
   ATP [cytosol] + L-Cysteine [extracellular space] + H2O [cytosol] → ADP [cytosol] + L-Cysteine [cytosol] + H+ [cytosol] + Phosphate [cytosol]
   Genes: JB_bin_12_GM000484 or JB_bin_12_GM000642 or JB_bin_12_GM000747 or JB_bin_12_GM000748 or JB_bin_12_GM001070

26. Major Facilitator(MFS) TCDB:2.A.1.14.6
   Chloride [extracellular space] ⇌ Chloride [cytosol]

27. Dextrin transport in via proton symport
   Dextrin [extracellular space] + H+ [extracellular space] → Dextrin [cytosol] + H+ [cytosol]

28. Dihydroxyacetone transport via facilitated diffusion
   Dihydroxyacetone [extracellular space] ⇌ Dihydroxyacetone [cytosol]

29. Dipeptide transport via ABC system  ala asp
   Ala L asp L [extracellular space] + ATP [cytosol] + H2O [cytosol] → ADP [cytosol] + Ala L asp L [cytosol] + H+ [cytosol] + Phosphate [cytosol]
   Genes: JB_bin_12_GM001380 and JB_bin_12_GM001383

30. Dipeptide transport via ABC system  gly glu
   ATP [cytosol] + Gly glu L [extracellular space] + H2O [cytosol] → ADP [cytosol] + Gly glu L [cytosol] + H+ [cytosol] + Phosphate [cytosol]
   Genes: JB_bin_12_GM001380 and JB_bin_12_GM001383

31. Dipeptide transport via ABC system  met ala
   ATP [cytosol] + H2O [cytosol] + Met L ala L C8H16N2O3S [extracellular space] → ADP [cytosol] + H+ [cytosol] + Met L ala L C8H16N2O3S [cytosol] + Phosphate [cytosol]
   Genes: JB_bin_12_GM001380 and JB_bin_12_GM001383

32. Dipeptide transport via ABC system  gly asp
   ATP [cytosol] + Gly asp L [extracellular space] + H2O [cytosol] → ADP [cytosol] + Gly asp L [cytosol] + H+ [cytosol] + Phosphate [cytosol]
   Genes: JB_bin_12_GM001380 and JB_bin_12_GM001383

33. Dipeptide transport via ABC system  gly pro L
   ATP [cytosol] + Gly pro L C7H12N2O3 [extracellular space] + H2O [cytosol] → ADP [cytosol] + Gly pro L C7H12N2O3 [cytosol] + H+ [cytosol] + Phosphate [cytosol]
   Genes: JB_bin_12_GM001380 and JB_bin_12_GM001383

34. Dipeptide transport via ABC system  cgly
   ATP [cytosol] + Cys Gly [extracellular space] + H2O [cytosol] → ADP [cytosol] + Cys Gly [cytosol] + H+ [cytosol] + Phosphate [cytosol]
   Genes: JB_bin_12_GM001380 and JB_bin_12_GM001383

35. Dipeptide transport via ABC system  ala glu
   Ala L glu L [extracellular space] + ATP [cytosol] + H2O [cytosol] → ADP [cytosol] + Ala L glu L [cytosol] + H+ [cytosol] + Phosphate [cytosol]
   Genes: JB_bin_12_GM001380 and JB_bin_12_GM001383

36. Dipeptide transport via ABC system  gly asn
   ATP [cytosol] + Gly asn L [extracellular space] + H2O [cytosol] → ADP [cytosol] + Gly asn L [cytosol] + H+ [cytosol] + Phosphate [cytosol]
   Genes: JB_bin_12_GM001380 and JB_bin_12_GM001383

37. Iron (II) transport via ABC system
   ATP [cytosol] + Fe2+ [extracellular space] + H2O [cytosol] → ADP [cytosol] + Fe2+ [cytosol] + H+ [cytosol] + Phosphate [cytosol]
   Genes: JB_bin_12_GM000444 or JB_bin_12_GM000445 or JB_bin_12_GM000446

38. Iron (III) transport via ABC system, EC 3.6.3.30
   ATP [cytosol] + Iron (Fe3+) [extracellular space] + H2O [cytosol] → ADP [cytosol] + Iron (Fe3+) [cytosol] + H+ [cytosol] + Phosphate [cytosol]
   Genes: JB_bin_12_GM000605

39. FEexchange
   Iron (Fe3+) [extracellular space] ⇌ Iron (Fe3+) [cytosol]

40. D-fructose transport via PEP:Pyr PTS
   D-Fructose [extracellular space] + Phosphoenolpyruvate [cytosol] → D-Fructose 1-phosphate [cytosol] + Pyruvate [cytosol]
   Genes: JB_bin_12_GM000288 or JB_bin_12_GM001100 or (JB_bin_12_GM001100 and JB_bin_12_GM001101)

41. Galactitol transport via PEP:Pyr PTS
   Galactitol [extracellular space] + Phosphoenolpyruvate [cytosol] → Galactitol 1-phosphate [cytosol] + Pyruvate [cytosol]
   Genes: JB_bin_12_GM001100 or (JB_bin_12_GM001100 and JB_bin_12_GM001101)

42. D-Galacturonate transport (transport mechanism unknown - evidence from biolog data)
   D-Galacturonate [extracellular space] ⇌ D-Galacturonate [cytosol]

43. D-galacturonate transport via proton symport, reversible
   D-Galacturonate [extracellular space] + H+ [extracellular space] → D-Galacturonate [cytosol] + H+ [cytosol]
   Genes: JB_bin_12_GM000909

44. D-glucosamine transport via PEP:Pyr PTS
   D-Glucosamine [extracellular space] + Phosphoenolpyruvate [cytosol] → D-Glucosamine 6-phosphate [cytosol] + Pyruvate [cytosol]
   Genes: JB_bin_12_GM001100

45. D-glucuronate transport via proton symport, reversible
   D-Glucuronate [extracellular space] + H+ [extracellular space] → D-Glucuronate [cytosol] + H+ [cytosol]
   Genes: JB_bin_12_GM000909

46. D-glucose transport via ABC system, EC 3.6.3.17
   ATP [cytosol] + D-Glucose [extracellular space] + H2O [cytosol] → ADP [cytosol] + D-Glucose [cytosol] + H+ [cytosol] + Phosphate [cytosol]
   Genes: JB_bin_12_GM000930 or (JB_bin_12_GM000692 and JB_bin_12_GM000693)

47. D-glucose transport via PEP:Pyr PTS
   D-Glucose [extracellular space] + Phosphoenolpyruvate [cytosol] → D-Glucose 6-phosphate [cytosol] + Pyruvate [cytosol]
   Genes: JB_bin_12_GM001100 or (JB_bin_12_GM000630 and JB_bin_12_GM001100) or (JB_bin_12_GM001100 and JB_bin_12_GM001101)

48. L-glutamine transport via ABC system, EC 3.6.3.21
   ATP [cytosol] + L-Glutamine [extracellular space] + H2O [cytosol] → ADP [cytosol] + L-Glutamine [cytosol] + H+ [cytosol] + Phosphate [cytosol]
   Genes: JB_bin_12_GM000484 or JB_bin_12_GM000642 or JB_bin_12_GM000747 or JB_bin_12_GM000748 or JB_bin_12_GM001070 or JB_bin_12_GM001163 or (JB_bin_12_GM000484 and JB_bin_12_GM000920) or (JB_bin_12_GM000642 and JB_bin_12_GM000942) or (JB_bin_12_GM001155 and JB_bin_12_GM001156 and JB_bin_12_GM001157 and JB_bin_12_GM001158)

49. L-glutamate transport via ABC system, EC 3.6.3.21
   ATP [cytosol] + L-Glutamate [extracellular space] + H2O [cytosol] → ADP [cytosol] + L-Glutamate [cytosol] + H+ [cytosol] + Phosphate [cytosol]
   Genes: JB_bin_12_GM000484 or JB_bin_12_GM000642 or JB_bin_12_GM000747 or JB_bin_12_GM000748 or JB_bin_12_GM001070 or (JB_bin_12_GM001070 and JB_bin_12_GM001071)

50. L glutamate transport via proton symport  reversible
   L-Glutamate [extracellular space] + H+ [extracellular space] → L-Glutamate [cytosol] + H+ [cytosol]
   Genes: JB_bin_12_GM000911 or JB_bin_12_GM000946

51. Na+/glutamate symport
   L-Glutamate [extracellular space] + Sodium [extracellular space] → L-Glutamate [cytosol] + Sodium [cytosol]
   Genes: JB_bin_12_GM000586 or JB_bin_12_GM000911 or JB_bin_12_GM000946

52. Glycine betaine transport via ABC system
   ATP [cytosol] + Glycine betaine [extracellular space] + H2O [cytosol] → ADP [cytosol] + Glycine betaine [cytosol] + H+ [cytosol] + Phosphate [cytosol]
   Genes: JB_bin_12_GM000033 and JB_bin_12_GM001080 and JB_bin_12_GM001081

53. Sn-Glycerol 3-phosphate transport via ABC system, EC 3.6.3.20
   ATP [cytosol] + Glycerol 3-phosphate [extracellular space] + H2O [cytosol] → ADP [cytosol] + Glycerol 3-phosphate [cytosol] + H+ [cytosol] + Phosphate [cytosol]
   Genes: JB_bin_12_GM000692 or (JB_bin_12_GM000819 and JB_bin_12_GM000930)

54. Gly-Cys ABC transporters
   ATP [cytosol] + Gly-Cys [extracellular space] + H2O [cytosol] → ADP [cytosol] + Gly-Cys [cytosol] + Phosphate [cytosol]

55. Dipeptide transport via ABC system gly-gln
   ATP [cytosol] + Gly-Gln [extracellular space] + H2O [cytosol] → ADP [cytosol] + Gly-Gln [cytosol] + H+ [cytosol] + Phosphate [cytosol]

56. Tripeptide transport
   ATP [cytosol] + Glycine-glycine-glutamine tripeptide [extracellular space] + H2O [cytosol] → ADP [cytosol] + Glycine-glycine-glutamine tripeptide [cytosol] + H+ [cytosol] + Phosphate [cytosol]

57. Gly-Leu ABC transporters
   ATP [cytosol] + Gly-Leu [extracellular space] + H2O [cytosol] → ADP [cytosol] + Gly-Leu [cytosol] + Phosphate [cytosol]

58. Dipeptide transport via ABC system gly-met
   ATP [cytosol] + Gly-Met [extracellular space] + H2O [cytosol] → ADP [cytosol] + Gly-Met [cytosol] + H+ [cytosol] + Phosphate [cytosol]

59. Gly-Phe ABC transporters
   ATP [cytosol] + Gly-Phe [extracellular space] + H2O [cytosol] → ADP [cytosol] + Gly-Phe [cytosol] + Phosphate [cytosol]

60. Gly-Try ABC transporters
   ATP [cytosol] + Gly-Tyr [extracellular space] + H2O [cytosol] → ADP [cytosol] + Gly-Tyr [cytosol] + Phosphate [cytosol]

61. Glutathione transport
   ATP [cytosol] + Reduced glutathione [extracellular space] + H2O [cytosol] → ADP [cytosol] + Reduced glutathione [cytosol] + H+ [cytosol] + Phosphate [cytosol]
   Genes: JB_bin_12_GM000361 or JB_bin_12_GM000748 or JB_bin_12_GM001071 or JB_bin_12_GM001382 or (JB_bin_12_GM000361 and JB_bin_12_GM000650) or (JB_bin_12_GM000650 and JB_bin_12_GM001382) or (JB_bin_12_GM001381 and JB_bin_12_GM001383)

62. H2s transport (diffusion)
   Hydrogen sulfide [cytosol] ⇌ Hydrogen sulfide [extracellular space]
   Genes: none (spontaneous)

63. L-histidine transport via ABC system, EC 3.6.3.21
   ATP [cytosol] + H2O [cytosol] + L-Histidine [extracellular space] → ADP [cytosol] + H+ [cytosol] + L-Histidine [cytosol] + Phosphate [cytosol]
   Genes: JB_bin_12_GM000484 or JB_bin_12_GM000642 or JB_bin_12_GM000747 or JB_bin_12_GM000748 or JB_bin_12_GM001070

64. Hydroxymethl pyrimidine phosphate ABC transport
   4-Amino-5-hydroxymethyl-2-methylpyrimidine [extracellular space] + ATP [cytosol] + H2O [cytosol] → 4-Amino-5-hydroxymethyl-2-methylpyrimidine [cytosol] + ADP [cytosol] + H+ [cytosol] + Phosphate [cytosol]
   Genes: JB_bin_12_GM000148

65. L-isoleucine transport via ABC system
   ATP [cytosol] + H2O [cytosol] + L-Isoleucine [extracellular space] → ADP [cytosol] + H+ [cytosol] + L-Isoleucine [cytosol] + Phosphate [cytosol]
   Genes: JB_bin_12_GM000484 or JB_bin_12_GM000642 or JB_bin_12_GM000747 or JB_bin_12_GM000748 or JB_bin_12_GM001070 or (JB_bin_12_GM000670 and JB_bin_12_GM000671 and JB_bin_12_GM000672 and JB_bin_12_GM000673 and JB_bin_12_GM000674)

66. Lactose transport via ABC system (import)
   ATP [cytosol] + H2O [cytosol] + Lactose [extracellular space] → ADP [cytosol] + H+ [cytosol] + Lactose [cytosol] + Phosphate [cytosol]
   Genes: JB_bin_12_GM000621 and JB_bin_12_GM000817 and JB_bin_12_GM000818

67. L-leucine transport via ABC system
   ATP [cytosol] + H2O [cytosol] + L-Leucine [extracellular space] → ADP [cytosol] + H+ [cytosol] + L-Leucine [cytosol] + Phosphate [cytosol]
   Genes: JB_bin_12_GM000484 or JB_bin_12_GM000642 or JB_bin_12_GM000747 or JB_bin_12_GM000748 or JB_bin_12_GM001070 or (JB_bin_12_GM000670 and JB_bin_12_GM000671 and JB_bin_12_GM000672 and JB_bin_12_GM000673 and JB_bin_12_GM000674)

68. Lipoate transport via proton symport
   H+ [extracellular space] + Lipoate [extracellular space] → H+ [cytosol] + Lipoate [cytosol]
   Genes: JB_bin_12_GM000709 or JB_bin_12_GM001051

69. Tripeptide transport
   ATP [cytosol] + H2O [cytosol] + Lysine-glutamine-glycine tripeptide [extracellular space] → ADP [cytosol] + H+ [cytosol] + Lysine-glutamine-glycine tripeptide [cytosol] + Phosphate [cytosol]

70. MALTHPabc
   ATP [cytosol] + H2O [cytosol] + Maltoheptaose [extracellular space] → ADP [cytosol] + H+ [cytosol] + Maltoheptaose [cytosol] + Phosphate [cytosol]
   Genes: JB_bin_12_GM000930

71. Maltohexaose transport via ABC system
   ATP [cytosol] + H2O [cytosol] + Maltohexaose [extracellular space] → ADP [cytosol] + H+ [cytosol] + Maltohexaose [cytosol] + Phosphate [cytosol]
   Genes: JB_bin_12_GM000930

72. Maltotriose transport via ABC system, EC 3.6.3
   ATP [cytosol] + H2O [cytosol] + Maltotriose [extracellular space] → ADP [cytosol] + H+ [cytosol] + Maltotriose [cytosol] + Phosphate [cytosol]
   Genes: JB_bin_12_GM000930

73. Maltose transport via ABC system, EC 3.6.3.19
   ATP [cytosol] + H2O [cytosol] + Maltose [extracellular space] → ADP [cytosol] + H+ [cytosol] + Maltose [cytosol] + Phosphate [cytosol]
   Genes: JB_bin_12_GM000502 or JB_bin_12_GM000930 or (JB_bin_12_GM000692 and JB_bin_12_GM000693) or (JB_bin_12_GM000822 and JB_bin_12_GM000823 and JB_bin_12_GM000824)

74. Maltose transport via PEP:Pyr PTS
   Maltose [extracellular space] + Phosphoenolpyruvate [cytosol] → Maltose 6'-phosphate [cytosol] + Pyruvate [cytosol]
   Genes: JB_bin_12_GM001100 or (JB_bin_12_GM000630 and JB_bin_12_GM001100)

75. D-mannose transport via PEP:Pyr PTS
   D-Mannose [extracellular space] + Phosphoenolpyruvate [cytosol] → D-Mannose 6-phosphate [cytosol] + Pyruvate [cytosol]
   Genes: JB_bin_12_GM000288 or JB_bin_12_GM001100 or (JB_bin_12_GM000525 and JB_bin_12_GM001100) or (JB_bin_12_GM001100 and JB_bin_12_GM001101)

76. L-Methionine S-oxide transport via ABC system
   ATP [cytosol] + H2O [cytosol] + L-Methionine Sulfoxide [extracellular space] → ADP [cytosol] + H+ [cytosol] + L-Methionine Sulfoxide [cytosol] + Phosphate [cytosol]
   Genes: JB_bin_12_GM000430

77. L-Methionine R-oxide transport via ABC system
   ATP [cytosol] + H2O [cytosol] + L-methionine-R-sulfoxide [extracellular space] → ADP [cytosol] + H+ [cytosol] + L-methionine-R-sulfoxide [cytosol] + Phosphate [cytosol]
   Genes: JB_bin_12_GM000430

78. L methionine R oxide transport via ABC system
   ATP [cytosol] + H2O [cytosol] + L methionine R oxide [extracellular space] → ADP [cytosol] + H+ [cytosol] + L methionine R oxide [cytosol] + Phosphate [cytosol]
   Genes: JB_bin_12_GM000433 or JB_bin_12_GM000484

79. L methionine S oxide transport via ABC system
   ATP [cytosol] + H2O [cytosol] + L Methionine S oxide [extracellular space] → ADP [cytosol] + H+ [cytosol] + L Methionine S oxide [cytosol] + Phosphate [cytosol]
   Genes: JB_bin_12_GM000433 or JB_bin_12_GM000484

80. L-methionine transport via ABC system
   ATP [cytosol] + H2O [cytosol] + L-Methionine [extracellular space] → ADP [cytosol] + H+ [cytosol] + L-Methionine [cytosol] + Phosphate [cytosol]
   Genes: JB_bin_12_GM000432 or JB_bin_12_GM000433 or JB_bin_12_GM000484 or JB_bin_12_GM000642 or JB_bin_12_GM000747 or JB_bin_12_GM000748 or JB_bin_12_GM001070 or JB_bin_12_GM001287 or (JB_bin_12_GM000430 and JB_bin_12_GM001287) or (JB_bin_12_GM000432 and JB_bin_12_GM000433) or (JB_bin_12_GM000432 and JB_bin_12_GM001287) or (JB_bin_12_GM000430 and JB_bin_12_GM000432 and JB_bin_12_GM001287) or (JB_bin_12_GM000431 and JB_bin_12_GM000432 and JB_bin_12_GM000433)

81. Mannitol transport via PEP:Pyr PTS
   D-Mannitol [extracellular space] + Phosphoenolpyruvate [cytosol] → D-Mannitol 1-phosphate [cytosol] + Pyruvate [cytosol]
   Genes: JB_bin_12_GM001100 or (JB_bin_12_GM000526 and JB_bin_12_GM001100) or (JB_bin_12_GM001100 and JB_bin_12_GM001101)

82. Manganese transport via ABC system, EC 3.6.3.35
   ATP [cytosol] + H2O [cytosol] + Manganese [extracellular space] → ADP [cytosol] + H+ [cytosol] + Manganese [cytosol] + Phosphate [cytosol]
   Genes: JB_bin_12_GM000776

83. Octadecanoate transport via proton symport
   H+ [periplasm] + Octadecanoate (n-C18:0) [periplasm] → H+ [cytosol] + Octadecanoate (n-C18:0) [cytosol]

84. Phosphate transport via ABC system, EC 3.6.3.27
   ATP [cytosol] + H2O [cytosol] + Phosphate [extracellular space] → ADP [cytosol] + H+ [cytosol] + 2 Phosphate [cytosol]
   Genes: JB_bin_12_GM001272 or (JB_bin_12_GM001272 and JB_bin_12_GM001273 and JB_bin_12_GM001274 and JB_bin_12_GM001275) or (JB_bin_12_GM001272 and JB_bin_12_GM001274 and JB_bin_12_GM001276 and JB_bin_12_GM001278) or (JB_bin_12_GM001272 and JB_bin_12_GM001280 and JB_bin_12_GM001281 and JB_bin_12_GM001282)

85. Diphosphate transport in via ABC system
   ATP [cytosol] + H2O [cytosol] + Diphosphate [extracellular space] → ADP [cytosol] + H+ [cytosol] + Phosphate [cytosol] + Diphosphate [cytosol]
   Genes: JB_bin_12_GM001272 and JB_bin_12_GM001273 and JB_bin_12_GM001274 and JB_bin_12_GM001275

86. Diphosphate transporter,
   H+ [extracellular space] + Diphosphate [extracellular space] → H+ [cytosol] + Diphosphate [cytosol]
   Genes: JB_bin_12_GM000736

87. Tripeptide Opp3 transport
   ATP [cytosol] + H2O [cytosol] + Proline-histidine-glutamine tripeptide [extracellular space] → ADP [cytosol] + H+ [cytosol] + Phosphate [cytosol] + Proline-histidine-glutamine tripeptide [cytosol]
   Genes: JB_bin_12_GM001381

88. L-proline transport via ABC system
   ATP [cytosol] + H2O [cytosol] + L-Proline [extracellular space] → ADP [cytosol] + H+ [cytosol] + Phosphate [cytosol] + L-Proline [cytosol]
   Genes: JB_bin_12_GM000484 or JB_bin_12_GM000605 or JB_bin_12_GM000642 or JB_bin_12_GM000747 or JB_bin_12_GM000748 or JB_bin_12_GM001070

89. Putrescine transport via ABC system, EC 3.6.3.31
   ATP [cytosol] + H2O [cytosol] + Putrescine [extracellular space] → ADP [cytosol] + H+ [cytosol] + Phosphate [cytosol] + Putrescine [cytosol]
   Genes: JB_bin_12_GM000202 or JB_bin_12_GM000605 or JB_bin_12_GM000951 or (JB_bin_12_GM000202 and JB_bin_12_GM000605) or (JB_bin_12_GM000457 and JB_bin_12_GM000459) or (JB_bin_12_GM000457 and JB_bin_12_GM000458 and JB_bin_12_GM000459)

90. Riboflavin transport in via proton symport
   H+ [extracellular space] + Riboflavin C17H20N4O6 [extracellular space] → H+ [cytosol] + Riboflavin C17H20N4O6 [cytosol]
   Genes: JB_bin_12_GM000034 and JB_bin_12_GM001408

91. D-ribose transport via ABC system, EC 3.6.3.17
   ATP [cytosol] + H2O [cytosol] + D-Ribose [extracellular space] → ADP [cytosol] + H+ [cytosol] + Phosphate [cytosol] + D-Ribose [cytosol]
   Genes: JB_bin_12_GM000584 or JB_bin_12_GM000930 or (JB_bin_12_GM000692 and JB_bin_12_GM000693)

92. Tripeptide transport
   ATP [cytosol] + H2O [cytosol] + Serine-glutamine-glycine tripeptide [extracellular space] → ADP [cytosol] + H+ [cytosol] + Phosphate [cytosol] + Serine-glutamine-glycine tripeptide [cytosol]
   Genes: JB_bin_12_GM001381

93. Spermidine transport via ABC system, EC 3.6.3.31
   ATP [cytosol] + H2O [cytosol] + Spermidine [extracellular space] → ADP [cytosol] + H+ [cytosol] + Phosphate [cytosol] + Spermidine [cytosol]
   Genes: JB_bin_12_GM000202 or JB_bin_12_GM000605 or (JB_bin_12_GM000457 and JB_bin_12_GM000459) or (JB_bin_12_GM000457 and JB_bin_12_GM000458 and JB_bin_12_GM000459)

94. Sucrose transport via PEP:Pyr PTS
   Phosphoenolpyruvate [cytosol] + Sucrose [extracellular space] → Pyruvate [cytosol] + Sucrose 6-phosphate [cytosol]
   Genes: JB_bin_12_GM001100 or (JB_bin_12_GM001100 and JB_bin_12_GM001101)

95. Sulfate transport via ABC system, EC 3.6.3.25
   ATP [cytosol] + H2O [cytosol] + Sulfate [extracellular space] → ADP [cytosol] + H+ [cytosol] + Phosphate [cytosol] + Sulfate [cytosol]
   Genes: JB_bin_12_GM000605 or JB_bin_12_GM000951

96. Thiamine transport via ABC system
   ATP [cytosol] + H2O [cytosol] + Thiamin [extracellular space] → ADP [cytosol] + H+ [cytosol] + Phosphate [cytosol] + Thiamin [cytosol]
   Genes: JB_bin_12_GM000148

97. Trehalose transport via PEP:Pyr PTS, EC 2.7.1.69
   Phosphoenolpyruvate [cytosol] + Trehalose [extracellular space] → Pyruvate [cytosol] + Alpha,alpha'-Trehalose 6-phosphate [cytosol]
   Genes: JB_bin_12_GM001100 or (JB_bin_12_GM001100 and JB_bin_12_GM001101)

98. Thiosulfate transport via ABC system, EC 3.6.3.25
   ATP [cytosol] + H2O [cytosol] + Thiosulfate [extracellular space] → ADP [cytosol] + H+ [cytosol] + Phosphate [cytosol] + Thiosulfate [cytosol]
   Genes: JB_bin_12_GM000951

99. Tetradecanoate transport via proton symport
   H+ [periplasm] + Tetradecanoate (n-C14:0) [periplasm] → H+ [cytosol] + Tetradecanoate (n-C14:0) [cytosol]

100. L-valine transport via ABC system
   ATP [cytosol] + H2O [cytosol] + L-Valine [extracellular space] → ADP [cytosol] + H+ [cytosol] + Phosphate [cytosol] + L-Valine [cytosol]
   Genes: JB_bin_12_GM000484 or JB_bin_12_GM000642 or JB_bin_12_GM000747 or JB_bin_12_GM000748 or JB_bin_12_GM001070 or (JB_bin_12_GM000670 and JB_bin_12_GM000671 and JB_bin_12_GM000672 and JB_bin_12_GM000673 and JB_bin_12_GM000674)

101. D-xylose transport via ABC system
   ATP [cytosol] + H2O [cytosol] + D-Xylose [extracellular space] → ADP [cytosol] + H+ [cytosol] + Phosphate [cytosol] + D-Xylose [cytosol]
   Genes: JB_bin_12_GM001381 and JB_bin_12_GM001383

102. Zinc transport via ABC system, EC 3.6.3.5
   ATP [cytosol] + H2O [cytosol] + Zinc [extracellular space] → ADP [cytosol] + H+ [cytosol] + Phosphate [cytosol] + Zinc [cytosol]
   Genes: JB_bin_12_GM000129 or (JB_bin_12_GM000129 and JB_bin_12_GM000130)

103. Facilitated diffusion
   Folate [extracellular space] → Folate [cytosol]
   Genes: JB_bin_12_GM000034

104. Sulfur diffusion
   Sulfur [extracellular space] ⇌ Sulfur [cytosol]

105. ADD_xyl
   Diphosphate [extracellular space] + H+ [extracellular space] → Diphosphate [cytosol] + H+ [cytosol]

106. PIexchange
   Phosphate [extracellular space] ⇌ Phosphate [cytosol]

107. Acetoin transport via ABC system
   R Acetoin [extracellular space] + ATP [cytosol] + H2O [cytosol] → R Acetoin [cytosol] + ADP [cytosol] + H+ [cytosol] + Phosphate [cytosol]
   Genes: JB_bin_12_GM000648 or JB_bin_12_GM001163

108. Acetoin efflux  via ABC system
   R Acetoin [cytosol] + ATP [cytosol] + H2O [cytosol] → R Acetoin [extracellular space] + ADP [cytosol] + H+ [cytosol] + Phosphate [cytosol]
   Genes: JB_bin_12_GM001163

109. Choline transport via ABC system
   ATP [cytosol] + Choline [extracellular space] + H2O [cytosol] → ADP [cytosol] + Choline [cytosol] + H+ [cytosol] + Phosphate [cytosol]
   Genes: (JB_bin_12_GM001080 and JB_bin_12_GM001081) or (JB_bin_12_GM000033 and JB_bin_12_GM001080 and JB_bin_12_GM001081)

110. T00114b
   ATP [cytosol] + Choline [cytosol] + H2O [cytosol] → ADP [cytosol] + Choline [extracellular space] + H+ [cytosol] + Phosphate [cytosol]

111. Citrate transport in via Ca complex
   Calcium [extracellular space] + Citrate [extracellular space] + H+ [extracellular space] → Calcium [cytosol] + Citrate [cytosol] + H+ [cytosol]

112. Calcium transport inout via proton antiporter
   Calcium [cytosol] + H+ [extracellular space] ⇌ Calcium [extracellular space] + H+ [cytosol]

113. Cobalt (Co+2) transport via diffusion (extracellular to cytoplasm)
   Co2+ [cytosol] ⇌ Co2+ [extracellular space]
   Genes: JB_bin_12_GM000438 or JB_bin_12_GM001296

114. Cobalt transport via ABC system
   ATP [cytosol] + Co2+ [extracellular space] + H2O [cytosol] → ADP [cytosol] + Co2+ [cytosol] + H+ [cytosol] + Phosphate [cytosol]
   Genes: JB_bin_12_GM000034

115. D-methionine transport via ABC system
   ATP [cytosol] + H2O [cytosol] + D-Methionine [extracellular space] → ADP [cytosol] + H+ [cytosol] + D-Methionine [cytosol] + Phosphate [cytosol]
   Genes: JB_bin_12_GM000433 or JB_bin_12_GM000484 or (JB_bin_12_GM000432 and JB_bin_12_GM000433) or (JB_bin_12_GM000432 and JB_bin_12_GM001287) or (JB_bin_12_GM000430 and JB_bin_12_GM000432 and JB_bin_12_GM001287) or (JB_bin_12_GM000431 and JB_bin_12_GM000432 and JB_bin_12_GM000433)

116. Methionine antiporter
   H+ [extracellular space] + D-Methionine [cytosol] → H+ [cytosol] + D-Methionine [extracellular space]

117. Magnesium transport via ABC system, EC 3.6.3.2
   ATP [cytosol] + H2O [cytosol] + Magnesium [extracellular space] → ADP [cytosol] + H+ [cytosol] + Magnesium [cytosol] + Phosphate [cytosol]
   Genes: JB_bin_12_GM001296

118. Magnesium transport in/out via permease (no H+)
   Magnesium [cytosol] ⇌ Magnesium [extracellular space]
   Genes: JB_bin_12_GM000314 or JB_bin_12_GM000438 or JB_bin_12_GM000862 or JB_bin_12_GM001296

Genes: JB_bin_12_GM001100, JB_bin_12_GM001101, JB_bin_12_GM000648, JB_bin_12_GM001163, JB_bin_12_GM000484, JB_bin_12_GM000642, JB_bin_12_GM000747, JB_bin_12_GM000748, JB_bin_12_GM001070, JB_bin_12_GM000670, JB_bin_12_GM000671, JB_bin_12_GM000672, JB_bin_12_GM000673, JB_bin_12_GM000674, JB_bin_12_GM000046, JB_bin_12_GM001092, JB_bin_12_GM001071, JB_bin_12_GM000911, JB_bin_12_GM000946, JB_bin_12_GM000034, JB_bin_12_GM000334, JB_bin_12_GM001080, JB_bin_12_GM001081, JB_bin_12_GM000033, JB_bin_12_GM000438, JB_bin_12_GM001296, JB_bin_12_GM001380, JB_bin_12_GM001383, JB_bin_12_GM000444, JB_bin_12_GM000445, JB_bin_12_GM000446, JB_bin_12_GM000605, JB_bin_12_GM000288, JB_bin_12_GM000909, JB_bin_12_GM000930, JB_bin_12_GM000692, JB_bin_12_GM000693, JB_bin_12_GM000630, JB_bin_12_GM000920, JB_bin_12_GM000942, JB_bin_12_GM001155, JB_bin_12_GM001156, JB_bin_12_GM001157, JB_bin_12_GM001158, JB_bin_12_GM000586, JB_bin_12_GM000819, JB_bin_12_GM000361, JB_bin_12_GM001382, JB_bin_12_GM000650, JB_bin_12_GM001381, JB_bin_12_GM000148, JB_bin_12_GM000621, JB_bin_12_GM000817, JB_bin_12_GM000818, JB_bin_12_GM000709, JB_bin_12_GM001051, JB_bin_12_GM000502, JB_bin_12_GM000822, JB_bin_12_GM000823, JB_bin_12_GM000824, JB_bin_12_GM000525, JB_bin_12_GM000433, JB_bin_12_GM000432, JB_bin_12_GM001287, JB_bin_12_GM000430, JB_bin_12_GM000431, JB_bin_12_GM000314, JB_bin_12_GM000862, JB_bin_12_GM000526, JB_bin_12_GM000776, JB_bin_12_GM001272, JB_bin_12_GM001273, JB_bin_12_GM001274, JB_bin_12_GM001275, JB_bin_12_GM001276, JB_bin_12_GM001278, JB_bin_12_GM001280, JB_bin_12_GM001281, JB_bin_12_GM001282, JB_bin_12_GM000736, JB_bin_12_GM000202, JB_bin_12_GM000951, JB_bin_12_GM000457, JB_bin_12_GM000459, JB_bin_12_GM000458, JB_bin_12_GM001408, JB_bin_12_GM000584, JB_bin_12_GM000129, JB_bin_12_GM000130

Subsystem: Transport